Nicotinate and nicotinamide metabolism in an organism or community that the file does not name
Subsystem of SRR9275142.asm1 (Gibbons-Lab/2021_microbiome_course_data), a genome-scale metabolic model of an organism or community that the file does not name. It holds 3 reactions and 2 genes.
The model file names no subsystems; reactions are grouped by the subsystem or pathway that their identifiers have in BiGG, VMH, KEGG or MetaCyc, so a group may be only a fragment of its pathway.

reaction | equation | compartment | EC | gene rule | PMID
ASPO2: L-aspartate oxidase | L-Aspartate + NAD+ -> 2 H+ + Iminoaspartate + NADH | cytosol | 1.4.1.21 | k141_0_87 | -
ASPO2y: L-aspartate oxidase | L-Aspartate + NADP+ -> 2 H+ + Iminoaspartate + NADPH | cytosol | 1.4.1.21 | k141_0_87 | -
NAPRT: NAPRTase (rev) | H+ + Nicotinate + 5-Phospho-alpha-D-ribose 1-diphosphate <-> Nicotinate D-ribonucleotide + Diphosphate | cytosol | 2.4.2.11 | k141_22_29 | -